Lactobacillus gasseri 224-1 (Tjmoutinho/Lactobacillus): Fatty acid elongation
Organism: Lactobacillus gasseri
6 reactions and 1 gene.
The model file names no subsystems; reactions are grouped by the subsystem or pathway that their identifiers have in BiGG, VMH, KEGG or MetaCyc, so a group may be only a fragment of its pathway.

1. Hexanoyl-CoA:acetyl-CoA C-acyltransferase (rxn03248_c), EC 2.3.1.16
   Acetyl-CoA + Hexanoyl-CoA <-> CoA + 3-Oxooctanoyl-CoA  (cytosol)
   Genes: 679196_._3_._peg_._706

2. Octanoyl-CoA:acetyl-CoA C-acyltransferase (rxn02680_c), EC 2.3.1.16
   Acetyl-CoA + Octanoyl-CoA <-> CoA + 3-Oxodecanoyl-CoA  (cytosol)
   Genes: 679196_._3_._peg_._706

3. myristoyl-CoA:acetylCoA C-myristoyltransferase (rxn02804_c), EC 2.3.1.155, 2.3.1.16
   Acetyl-CoA + Myristoyl-CoA <-> CoA + 3-Oxopalmitoyl-CoA  (cytosol)
   Genes: 679196_._3_._peg_._706

4. Decanoyl-CoA:acetyl-CoA C-acyltransferase (rxn03243_c), EC 2.3.1.16
   Acetyl-CoA + Decanoyl-CoA <-> CoA + 3-Oxododecanoyl-CoA  (cytosol)
   Genes: 679196_._3_._peg_._706

5. butanoyl-CoA:acetyl-CoA C-butanoyltransferase (rxn00874_c), EC 2.3.1.16, 2.3.1.9
   Acetyl-CoA + Butyryl-CoA <-> CoA + 3-Oxohexanoyl-CoA  (cytosol)
   Genes: 679196_._3_._peg_._706 or 679196_._3_._peg_._706

6. Lauroyl-CoA:acetyl-CoA C-acyltransferase (rxn06510_c), EC 2.3.1.16
   Acetyl-CoA + Lauroyl-CoA <-> CoA + 3-Oxotetradecanoyl-CoA  (cytosol)
   Genes: 679196_._3_._peg_._706